Cardiolipin Biosynthesis CL(8:0/17:0/i-17:0/i-19:0) (SMP0664649)

Organism: Rattus norvegicus
Category: Metabolite Pathway / Metabolic
Propagated by homology from SMP0224139

Summary
Cardiolipin (CL) is an important component of the inner mitochondrial membrane where it constitutes about 20% of the total lipid composition. It is essential for the optimal function of numerous enzymes that are involved in mitochondrial energy metabolism (Wikipedia). Cardiolipin biosynthesis occurs mainly in the mitochondria, but there also exists an alternative synthesis route for CDP-diacylglycerol that takes place in the endoplasmic reticulum. This second route may supplement this pathway. All membrane-localized enzymes are coloured dark green in the image. First, dihydroxyacetone phosphate (or glycerone phosphate) from glycolysis is used by the cytosolic enzyme glycerol-3-phosphate dehydrogenase [NAD(+)] to synthesize sn-glycerol 3-phosphate. Second, the mitochondrial outer membrane enzyme glycerol-3-phosphate acyltransferase esterifies an acyl-group to the sn-1 position of sn-glycerol 3-phosphate to form 1-acyl-sn-glycerol 3-phosphate (lysophosphatidic acid or LPA). Third, the enzyme 1-acyl-sn-glycerol-3-phosphate acyltransferase converts LPA into phosphatidic acid (PA or 1,2-diacyl-sn-glycerol 3-phosphate) by esterifying an acyl-group to the sn-2 position of the glycerol backbone. PA is then transferred to the inner mitochondrial membrane to continue cardiolipin synthesis. Fourth, magnesium-dependent phosphatidate cytidylyltransferase catalyzes the conversion of PA into CDP-diacylglycerol. Fifth, CDP-diacylglycerol--glycerol-3-phosphate 3-phosphatidyltransferase synthesizes phosphatidylglycerophosphate (PGP). Sixth, phosphatidylglycerophosphatase and protein-tyrosine phosphatase dephosphorylates PGP to form phosphatidylglycerol (PG). Last, cardiolipin synthase catalyzes the synthesis of cardiolipin by transferring a phosphatidyl group from a second CDP-diacylglycerol to PG. It requires a divalent metal cation cofactor.

References
PMID 15057822, PMID 22673903, PMID 15489334, PMID 15632090